One subsystem of Path2Models BMID000000141981, a genome-scale metabolic model of Bifidobacterium adolescentis (strain ATCC 15703 / DSM 20083 / NCTC 11814 / E194a): 47 reactions and 51 genes.
The model assigns no subsystems; reactions are grouped by the KEGG pathway of their KEGG reaction, so a group may be only a fragment of its pathway. Arrows are two-way because the pipeline did not curate directions.

1. ATP:UMP phosphotransferase, EC 2.7.4.14, 2.7.4.22, 2.7.4.25, 2.7.4.4
   UDP + ADP <=> ATP + UMP(2-)  (intracellular)
   Genes: pyrH [BAD_0783] or MetaCyc_GHPT_821_MONOMER or MetaCyc_GHPT_853_MONOMER
   KEGG R00158

2. UMP:diphosphate phospho-alpha-D-ribosyltransferase, EC 2.4.2.9
   uracil + 5-phosphoribosyl diphosphate <=> diphosphate(3-) + UMP(2-)  (intracellular)
   Genes: upp [BAD_0124] or MetaCyc_GHPT_130_MONOMER
   KEGG R00966

3. Orotidine-5'-phosphate:diphosphate phospho-alpha-D-ribosyl-transferase, EC 2.4.2.10
   orotate + 5-phosphoribosyl diphosphate <=> diphosphate(3-) + orotidine 5'-phosphate(3-)  (intracellular)
   Genes: pyrE [BAD_0765] or MetaCyc_GHPT_801_MONOMER
   KEGG R01870

4. orotidine-5'-phosphate carboxy-lyase (UMP-forming), EC 4.1.1.23
   H(+) + orotidine 5'-phosphate(3-) <=> CO(2) + UMP(2-)  (intracellular)
   Genes: pyrF [BAD_0537] or pyrF [BAD_0762] or MetaCyc_GHPT_567_MONOMER or MetaCyc_GHPT_798_MONOMER
   KEGG R00965

5. ATP:uridine 5'-phosphotransferase, EC 2.7.1.48
   H(+) + ADP + UMP(2-) <=> uridine + ATP  (intracellular)
   KEGG R00964

6. Cytidine aminohydrolase, EC 3.5.4.5
   H(+) + H2O + cytidine <=> NH4(+) + uridine  (intracellular)
   KEGG R01878

7. CTP aminohydrolase, EC 3.5.4.13
   H(+) + H2O + CTP(3-) <=> UTP (3-) + NH4(+)  (intracellular)
   Genes: dcd [BAD_1580]
   KEGG R00568

8. UTP:ammonia ligase (ADP-forming), EC 6.3.4.2
   2 H(+) + CTP(3-) + ADP + phosphate <=> UTP (3-) + NH4(+) + ATP  (intracellular)
   Genes: BAD_RS03780 [BAD_0709]
   KEGG R00571

9. dCTP aminohydrolase, EC 3.5.4.13, 3.5.4.14
   H(+) + H2O + dCTP(3-) <=> NH4(+) + dUTP(3-)  (intracellular)
   Genes: dcd [BAD_1580] or MetaCyc_GHPT_1644_MONOMER or MetaCyc_GHPT_1647_MONOMER
   KEGG R02325

10. 2'-Deoxyuridine 5'-triphosphate:oxydized-thioredoxin 2'-oxidoreductase, EC 1.17.4.2
   thioredoxin disulfide + H2O + dUTP(3-) <=> UTP (3-) + thioredoxin  (intracellular)
   Genes: nrdD [BAD_1216]
   KEGG R02023

11. NADPH:oxidized-thioredoxin oxidoreductase, EC 1.6.4.5, 1.8.1.9
   H(+) + thioredoxin disulfide + NADPH <=> thioredoxin + NADP(+)  (intracellular)
   Genes: trxB [BAD_1623] or MetaCyc_GHPT_1694_MONOMER
   KEGG R02016

12. 2'-Deoxyuridine 5'-triphosphate:oxydized-thioredoxin 2'-oxidoreductase, EC 1.17.4.2
   thioredoxin + CTP(3-) <=> thioredoxin disulfide + H2O + dCTP(3-)  (intracellular)
   Genes: nrdD [BAD_1216]
   KEGG R02022

13. Deoxycytidine triphosphate:DNA deoxynucleotidyltransferase (DNA-directed), EC 2.7.7.7
   diphosphate(3-) + DNA <=> dCTP(3-) + DNA  (intracellular)
   Genes: dnaN [BAD_0002] or dnaX [BAD_0137] or BAD_RS00860 [BAD_0163] or polA [BAD_0680] or holA [BAD_0861] or BAD_RS05270 [BAD_0985] or dnaE [BAD_1130]
   KEGG R00377

14. ATP:dCDP phosphotransferase, EC 2.7.4.6
   H(+) + ATP + dCDP <=> dCTP(3-) + ADP  (intracellular)
   KEGG R02326

15. deoxythymidine triphosphate:DNA deoxynucleotidyltransferase (DNA-directed), EC 2.7.7.7
   diphosphate(3-) + DNA <=> dTTP(3-) + DNA  (intracellular)
   Genes: dnaN [BAD_0002] or dnaX [BAD_0137] or BAD_RS00860 [BAD_0163] or polA [BAD_0680] or holA [BAD_0861] or BAD_RS05270 [BAD_0985] or dnaE [BAD_1130]
   KEGG R00378

16. ATP:dTDP phosphotransferase, EC 2.7.4.6
   H(+) + dTDP + ATP <=> dTTP(3-) + ADP  (intracellular)
   KEGG R02093

17. 2'-Deoxycytidine diphosphate:oxidized-thioredoxin 2'-oxidoreductase, EC 1.17.4.1
   thioredoxin + CDP <=> thioredoxin disulfide + H2O + dCDP  (intracellular)
   KEGG R02024

18. ATP:dCMP phosphotransferase, EC 2.7.4.14, 2.7.4.25, 2.7.4.-
   dCDP + ADP <=> dCMP(2-) + ATP  (intracellular)
   Genes: MetaCyc_GHPT_853_MONOMER
   KEGG R01665

19. 2'-Deoxyuridine 5'-diphosphate:oxidized-thioredoxin 2'-oxidoreductase, EC 1.17.4.1
   thioredoxin + UDP <=> thioredoxin disulfide + H2O + dUDP  (intracellular)
   KEGG R02018

20. ATP:dUMP phosphotransferase, EC 2.7.4.14, 2.7.4.22, 2.7.4.25, 2.7.4.4, 2.7.4.9, 2.7.4.-
   dUDP + ADP <=> dUMP + ATP  (intracellular)
   Genes: tmk [BAD_0162]
   KEGG R02098

21. dUTP nucleotidohydrolase, EC 3.6.1.19, 3.6.1.23
   H2O + dUTP(3-) <=> H(+) + diphosphate(3-) + dUMP  (intracellular)
   Genes: dut [BAD_1003] or MetaCyc_GHPT_1050_MONOMER
   KEGG R02100

22. 5,10-Methylenetetrahydrofolate:dUMP C-methyltransferase, EC 2.1.1.45
   (6R)-5,10-methylenetetrahydrofolate + dUMP <=> dTMP + dihydrofolate(2-)  (intracellular)
   Genes: BAD_RS02060 [BAD_0388] or MetaCyc_GHPT_407_MONOMER
   KEGG R02101

23. ATP:dTMP phosphotransferase, EC 2.7.4.12, 2.7.4.9
   dTDP + ADP <=> dTMP + ATP  (intracellular)
   Genes: tmk [BAD_0162] or MetaCyc_GHPT_168_MONOMER
   KEGG R02094

24. ATP:thymidine 5'-phosphotransferase, EC 2.7.1.21
   H(+) + dTMP + ADP <=> ATP + thymidine  (intracellular)
   KEGG R01567

25. thymidine:phosphate deoxy-alpha-D-ribosyltransferase, EC 2.4.2.2, 2.4.2.4
   thymidine + phosphate <=> thymine + 2-deoxy-alpha-D-ribose 1-phosphate(2-)  (intracellular)
   KEGG R01570

26. UTP:RNA uridylyltransferase, EC 2.7.7.48, 2.7.7.52, 2.7.7.6
   diphosphate(3-) + A 3'-phosphopolynucleotide <=> UTP (3-) + A 3'-phosphopolynucleotide  (intracellular)
   Genes: BAD_RS01845 [BAD_0347] or rpoZ [BAD_0540] or BAD_RS06990 [BAD_1318] or rpoB [BAD_1319]
   KEGG R00443

27. polyribonucleotide:phosphate uridylyltransferase, EC 2.7.7.8
   UDP + A 3'-phosphopolynucleotide <=> A 3'-phosphopolynucleotide + phosphate  (intracellular)
   Genes: BAD_RS01385 [BAD_0260]
   KEGG R00438

28. CTP:RNA cytidylyltransferase (DNA-directed), EC 2.7.7.48, 2.7.7.6
   A 3'-phosphopolynucleotide + CTP(3-) <=> diphosphate(3-) + A 3'-phosphopolynucleotide  (intracellular)
   Genes: BAD_RS01845 [BAD_0347] or rpoZ [BAD_0540] or BAD_RS06990 [BAD_1318] or rpoB [BAD_1319]
   KEGG R00442

29. polyribonucleotide:phosphate cytidylyltransferase, EC 2.7.7.8
   CDP + A 3'-phosphopolynucleotide <=> A 3'-phosphopolynucleotide + phosphate  (intracellular)
   Genes: BAD_RS01385 [BAD_0260]
   KEGG R00440

30. UTP:L-glutamine amido-ligase (ADP-forming), EC 6.3.4.2
   2 H(+) + CTP(3-) + ADP + L-glutamate + phosphate <=> UTP (3-) + H2O + ATP + L-glutamine zwitterion  (intracellular)
   Genes: BAD_RS03780 [BAD_0709] or MetaCyc_GHPT_744_MONOMER
   KEGG R00573

31. hydrogen-carbonate:L-glutamine amido-ligase (ADP-forming, carbamate-phosphorylating), EC 6.3.5.5
   H2O + 2 ATP + L-glutamine zwitterion + bicarbonate <=> 2 H(+) + carbamoyl phosphate(2-) + 2 ADP + L-glutamate + phosphate  (intracellular)
   Genes: carA [BAD_0535] or carB [BAD_0536] or MetaCyc_GHPT_566_MONOMER or MetaCyc_GHPT_565_MONOMER
   KEGG R00575

32. carbamoyl-phosphate:L-aspartate carbamoyltransferase, EC 2.1.3.2
   H(+) + N-carbamoyl-L-aspartate(2-) + phosphate <=> carbamoyl phosphate(2-) + L-aspartate(1-)  (intracellular)
   Genes: pyrB [BAD_0759] or BAD_RS04050 [BAD_0760] or MetaCyc_GHPT_795_MONOMER or MetaCyc_GHPT_796_MONOMER
   KEGG R01397

33. ATP:UDP phosphotransferase, EC 2.7.4.6
   H(+) + UDP + ATP <=> UTP (3-) + ADP  (intracellular)
   KEGG R00156

34. ATP:dUDP phosphotransferase, EC 2.7.4.6
   H(+) + ATP + dUDP <=> dUTP(3-) + ADP  (intracellular)
   KEGG R02331

35. Deoxycytidine aminohydrolase, EC 3.5.4.14, 3.5.4.5
   H(+) + H2O + 2'-deoxycytidine <=> NH4(+) + 2'-deoxyuridine  (intracellular)
   Genes: MetaCyc_GHPT_1644_MONOMER
   KEGG R02485

36. Cytosine aminohydrolase, EC 3.5.4.1
   H(+) + H2O + cytosine <=> NH4(+) + uracil  (intracellular)
   KEGG R00974

37. Uridine:phosphate alpha-D-ribosyltransferase, EC 2.4.2.2, 2.4.2.3
   uridine + phosphate <=> uracil + alpha-D-ribose 1-phosphate(2-)  (intracellular)
   KEGG R01876

38. GTP:uridine 5'-phosphotransferase, EC 2.7.1.48
   H(+) + uridine + GTP <=> H(+) + GDP(2-) + UMP(2-)  (intracellular)
   KEGG R00968

39. GTP:cytidine 5'-phosphotransferase, EC 2.7.1.-, 2.7.1.48
   H(+) + cytidine + GTP <=> H(+) + GDP(2-) + CMP  (intracellular)
   KEGG R00517

40. (S)-dihydroorotate:fumarate oxidoreductase, EC 1.3.98.1
   orotate + succinate(2-) <=> (S)-dihydroorotate + fumarate(2-)  (intracellular)
   Genes: BAD_RS04070 [BAD_0764] or BAD_RS07070 [BAD_1334] or MetaCyc_GHPT_800_MONOMER or MetaCyc_GHPT_1390_MONOMER
   KEGG R01867

41. (S)-dihydroorotate amidohydrolase, EC 3.5.2.3
   H2O + (S)-dihydroorotate <=> H(+) + N-carbamoyl-L-aspartate(2-)  (intracellular)
   Genes: BAD_RS04055 [BAD_0761] or MetaCyc_GHPT_797_MONOMER
   KEGG R01993

42. (S)-dihydroorotate:quinone oxidoreductase, EC 1.3.5.2
   orotate + a quinol <=> a quinone + (S)-dihydroorotate  (intracellular)
   Genes: BAD_RS04070 [BAD_0764] or BAD_RS07070 [BAD_1334]
   KEGG R01868

43. (S)-dihydroorotate:NAD+ oxidoreductase, EC 1.3.1.14, 1.3.3.2, 1.3.99.11
   H(+) + NADH(2-) + orotate <=> (S)-dihydroorotate + NAD(+)  (intracellular)
   Genes: BAD_RS04070 [BAD_0764] or BAD_RS07070 [BAD_1334] or MetaCyc_GHPT_799_MONOMER or MetaCyc_GHPT_800_MONOMER
   KEGG R01869

44. ATP:cytidine 5'-phosphotransferase, EC 2.7.1.-, 2.7.1.48, 2.7.1.76
   H(+) + CMP + ADP <=> ATP + cytidine  (intracellular)
   KEGG R00513

45. ATP:CMP phosphotransferase, EC 2.7.4.14, 2.7.4.25, 2.7.4.3
   CDP + ADP <=> ATP + CMP  (intracellular)
   Genes: MetaCyc_GHPT_853_MONOMER
   KEGG R00512

46. CTP phosphohydrolase, EC 3.1.3.2, 3.1.3.8, 3.1.4.16, 3.1.4.37, 3.6.1.15, 3.6.1.28, 3.6.1.3, 3.6.1.5, 3.6.1.6, 3.6.1.9, 3.6.3.44, 3.6.4.1, 3.6.4.12, 3.6.4.13, 3.6.4.2, 3.6.4.8, 3.6.4.9
   H2O + CTP(3-) <=> H(+) + CDP + phosphate  (intracellular)
   KEGG R00569

47. ATP:CDP phosphotransferase, EC 2.7.4.3, 2.7.4.6
   H(+) + CDP + ATP <=> CTP(3-) + ADP  (intracellular)
   KEGG R00570

Genes: pyrH, MetaCyc_GHPT_821_MONOMER, MetaCyc_GHPT_853_MONOMER, carA, carB, MetaCyc_GHPT_566_MONOMER, MetaCyc_GHPT_565_MONOMER, pyrB, BAD_RS04050, MetaCyc_GHPT_795_MONOMER, MetaCyc_GHPT_796_MONOMER, BAD_RS04055, MetaCyc_GHPT_797_MONOMER, BAD_RS04070, BAD_RS07070, MetaCyc_GHPT_800_MONOMER, MetaCyc_GHPT_1390_MONOMER, pyrE, MetaCyc_GHPT_801_MONOMER, BAD_RS01385, BAD_RS01845, rpoZ, BAD_RS06990, rpoB, dcd, BAD_RS03780, MetaCyc_GHPT_744_MONOMER, upp, MetaCyc_GHPT_130_MONOMER, trxB, MetaCyc_GHPT_1694_MONOMER, nrdD, MetaCyc_GHPT_1644_MONOMER, MetaCyc_GHPT_1647_MONOMER, dnaN, dnaX, BAD_RS00860, polA, holA, BAD_RS05270, dnaE, dut, MetaCyc_GHPT_1050_MONOMER, tmk, BAD_RS02060, MetaCyc_GHPT_407_MONOMER, MetaCyc_GHPT_168_MONOMER, pyrF, MetaCyc_GHPT_567_MONOMER, MetaCyc_GHPT_798_MONOMER, MetaCyc_GHPT_799_MONOMER

Subsystem: Pyrimidine metabolism